Cardiolipin Biosynthesis CL(i-14:0/i-14:0/20:0/20:0) (PW402178)

Organism: Homo sapiens
Category: Metabolic

Summary
Cardiolipin (CL) is an important component of the inner mitochondrial membrane where it constitutes about 20% of the total lipid composition. It is essential for the optimal function of numerous enzymes that are involved in mitochondrial energy metabolism (Wikipedia). Cardiolipin biosynthesis occurs mainly in the mitochondria, but there also exists an alternative synthesis route for CDP-diacylglycerol that takes place in the endoplasmic reticulum. This second route may supplement this pathway. All membrane-localized enzymes are coloured dark green in the image. First, dihydroxyacetone phosphate (or glycerone phosphate) from glycolysis is used by the cytosolic enzyme glycerol-3-phosphate dehydrogenase [NAD(+)] to synthesize sn-glycerol 3-phosphate. Second, the mitochondrial outer membrane enzyme glycerol-3-phosphate acyltransferase esterifies an acyl-group to the sn-1 position of sn-glycerol 3-phosphate to form 1-acyl-sn-glycerol 3-phosphate (lysophosphatidic acid or LPA). Third, the enzyme 1-acyl-sn-glycerol-3-phosphate acyltransferase converts LPA into phosphatidic acid (PA or 1,2-diacyl-sn-glycerol 3-phosphate) by esterifying an acyl-group to the sn-2 position of the glycerol backbone. PA is then transferred to the inner mitochondrial membrane to continue cardiolipin synthesis. Fourth, magnesium-dependent phosphatidate cytidylyltransferase catalyzes the conversion of PA into CDP-diacylglycerol. Fifth, CDP-diacylglycerol--glycerol-3-phosphate 3-phosphatidyltransferase synthesizes phosphatidylglycerophosphate (PGP). Sixth, phosphatidylglycerophosphatase and protein-tyrosine phosphatase dephosphorylates PGP to form phosphatidylglycerol (PG). Last, cardiolipin synthase catalyzes the synthesis of cardiolipin by transferring a phosphatidyl group from a second CDP-diacylglycerol to PG. It requires a divalent metal cation cofactor.

Reactions among these elements
1. Dihydroxyacetone phosphate + NADH => Glycerol 3-phosphate + NAD; catalyst: Glycerol-3-phosphate dehydrogenase [NAD(+)], cytoplasmic (GPD1)
2. Isotetradecanoyl-CoA + Glycerol 3-phosphate => Coenzyme A + LysoPA(i-14:0/0:0); catalyst: Glycerol-3-phosphate acyltransferase (GPAM)
3. LysoPA(i-14:0/0:0) + Isotetradecanoyl-CoA => PA(i-14:0/i-14:0) + Coenzyme A; catalyst: 1-Acyl-sn-glycerol-3-phosphate acyltransferase epsilon (AGPAT5)
4. Cytidine triphosphate + PA(i-14:0/i-14:0) => Pyrophosphate + CDP-DG(i-14:0/i-14:0); catalyst: Phosphatidate cytidylyltransferase 2 (CDS2)
5. CDP-DG(i-14:0/i-14:0) + Glycerol 3-phosphate => PGP(i-14:0/i-14:0) + Cytidine monophosphate; catalyst: CDP-diacylglycerol--glycerol-3-phosphate 3-phosphatidyltransferase, mitochondrial (PGS1)

Proteins
Glycerol-3-phosphate dehydrogenase [NAD(+)], cytoplasmic (GPD1, P21695); 1-Acyl-sn-glycerol-3-phosphate acyltransferase epsilon (AGPAT5, Q9NUQ2); Phosphatidate cytidylyltransferase 2 (CDS2, O95674); CDP-diacylglycerol--glycerol-3-phosphate 3-phosphatidyltransferase, mitochondrial (PGS1, Q32NB8); Phosphatidylglycerophosphatase and protein-tyrosine phosphatase 1 (PTPMT1, Q8WUK0); Cardiolipin synthase (CRLS1, Q9UJA2); Glycerol-3-phosphate acyltransferase

Genes in the diagram
GPAM

Metabolites
CDP-DG(20:0/20:0); CDP-DG(i-14:0/i-14:0); Coenzyme A; Cytidine monophosphate; Cytidine triphosphate; Dihydroxyacetone phosphate; Glycerol 3-phosphate; Hydrogen Ion; Isotetradecanoyl-CoA; LysoPA(i-14:0/0:0); NAD; NADH; PA(i-14:0/i-14:0); PG(16:0/16:0); PGP(i-14:0/i-14:0); Phosphate; Pyrophosphate; Water

References
PMID 16678169, PMID 21173190, PMID 22409430, PMID 16460752